A KEGG organism pathway
Organism: Anopheles maculipalpis (Eukaryotes > Animals > Insects > Diptera)
Projected from a reference pathway through KEGG orthologs, so not all of it need apply to this organism.
Only part of this genome's gene assignments is listed here. (part 8 of 9)

Further reactions:
  L-Metanephrine <=> 3-Methoxy-4-hydroxyphenylglycolaldehyde. L-Metanephrine + H2O + Oxygen <=> 3-Methoxy-4-hydroxyphenylglycolaldehyde + Hydrogen peroxide + Methylamine (R04894, EC 1.4.3.4). Catalysed by monoamine oxidase: shps.
  3-Methoxy-4-hydroxyphenylglycolaldehyde <=> 3-Methoxy-4-hydroxymandelate. 3-Methoxy-4-hydroxyphenylglycolaldehyde + NAD+ + H2O <=> 3-Methoxy-4-hydroxymandelate + NADH + H+ (R04891, EC 1.2.1.5). Catalysed by aldehyde dehydrogenase (NAD(P)+): Aldh-III.
  3-Methoxy-4-hydroxyphenylglycolaldehyde <=> 3-Methoxy-4-hydroxymandelate. 3-Methoxy-4-hydroxyphenylglycolaldehyde + NADP+ + H2O <=> 3-Methoxy-4-hydroxymandelate + NADPH + H+ (R04892, EC 1.2.1.5). Catalysed by aldehyde dehydrogenase (NAD(P)+): Aldh-III.
  3,4-Dihydroxymandelaldehyde <=> 3,4-Dihydroxyphenylethyleneglycol. 3,4-Dihydroxyphenylethyleneglycol + NAD+ <=> 3,4-Dihydroxymandelaldehyde + NADH + H+ (R04880, EC 1.1.1.1). Catalysed by S-(hydroxymethyl)glutathione dehydrogenase / alcohol dehydrogenase: Fdh.
  3,4-Dihydroxymandelaldehyde <=> 3,4-Dihydroxymandelate. 3,4-Dihydroxymandelaldehyde + NAD+ + H2O <=> 3,4-Dihydroxymandelate + NADH + H+ (R04882, EC 1.2.1.5). Catalysed by aldehyde dehydrogenase (NAD(P)+): Aldh-III.
  3,4-Dihydroxymandelaldehyde <=> 3,4-Dihydroxymandelate. 3,4-Dihydroxymandelaldehyde + NADP+ + H2O <=> 3,4-Dihydroxymandelate + NADPH + H+ (R04883, EC 1.2.1.5). Catalysed by aldehyde dehydrogenase (NAD(P)+): Aldh-III.
  L-Normetanephrine <=> 3-Methoxy-4-hydroxyphenylglycolaldehyde. L-Normetanephrine + H2O + Oxygen <=> 3-Methoxy-4-hydroxyphenylglycolaldehyde + Ammonia + Hydrogen peroxide (R04893, EC 1.4.3.4). Catalysed by monoamine oxidase: shps.
  L-Glutamate 5-semialdehyde <=> L-Glutamate. L-Glutamate 5-semialdehyde + NAD+ + H2O <=> L-Glutamate + NADH + H+ (R00245, EC 1.2.1.88). Catalysed by 1-pyrroline-5-carboxylate dehydrogenase: P5CDh1.
  3'-Phosphoadenylyl sulfate <=> Adenylyl sulfate. 3'-Phosphoadenylyl sulfate + H2O <=> Adenylyl sulfate + Orthophosphate (R00508, EC 3.1.3.7). Catalysed by 3'(2'), 5'-bisphosphate nucleotidase: 126558617; Golgi-resident PAP phosphatase: 126558465.
  D-Galactose <=> Galactitol. D-Galactose + NADH + H+ <=> Galactitol + NAD+ (R01093, EC 1.1.1.21). Catalysed by aldehyde reductase: 126565094, 126568362, 126568366, 126568372, 126568373, 126568381, 126568597.
  D-Galactose <=> Galactitol. D-Galactose + NADPH + H+ <=> Galactitol + NADP+ (R01095, EC 1.1.1.21). Catalysed by aldehyde reductase: 126565094, 126568362, 126568366, 126568372, 126568373, 126568381, 126568597.
  Lactose <=> alpha-D-Glucose + D-Galactose. Lactose + H2O <=> alpha-D-Glucose + D-Galactose (R01678, EC 3.2.1.23). Catalysed by beta-galactosidase: 126557413, 126559816.
  1-Alkyl-2-acylglycerol <=> 1-Alkyl-2-acylglycerophosphoethanolamine. CDP-ethanolamine + 1-Alkyl-2-acylglycerol <=> CMP + 1-Alkyl-2-acylglycerophosphoethanolamine (R06364, EC 2.7.8.1). Catalysed by ethanolaminephosphotransferase: 126564740, 126564840; choline/ethanolamine phosphotransferase: bbc.
  sn-Glycerol 3-phosphate <=> Glycerone phosphate. sn-Glycerol 3-phosphate + NAD+ <=> Glycerone phosphate + NADH + H+ (R00842, EC 1.1.1.8). Catalysed by glycerol-3-phosphate dehydrogenase (NAD+): Gpdh1 (126562510).
  sn-Glycerol 3-phosphate <=> Glycerol. ATP + Glycerol <=> ADP + sn-Glycerol 3-phosphate (R00847, EC 2.7.1.30). Catalysed by glycerol kinase: 126557477, Gk2 (126557619), Gk1 (126562056).
  sn-Glycerol 3-phosphate <=> Glycerone phosphate. sn-Glycerol 3-phosphate + FAD <=> Glycerone phosphate + FADH2 (R00848, EC 1.1.5.3). Catalysed by glycerol-3-phosphate dehydrogenase: Gpo1 (126557217).
  Acylglycerone phosphate <=> O-Alkylglycerone phosphate. Acylglycerone phosphate + Long-chain alcohol <=> O-Alkylglycerone phosphate + Long-chain acid anion (R04311, EC 2.5.1.26). Catalysed by alkyldihydroxyacetonephosphate synthase: Agps (126557416).
  1-Alkyl-2-acetyl-sn-glycerol <=> 2-Acetyl-1-alkyl-sn-glycero-3-phosphocholine. CDP-choline + 1-Alkyl-2-acetyl-sn-glycerol <=> CMP + 2-Acetyl-1-alkyl-sn-glycero-3-phosphocholine (R04321, EC 2.7.8.2). Catalysed by choline/ethanolamine phosphotransferase: bbc.
  2-Acetyl-1-alkyl-sn-glycero-3-phosphocholine <=> 1-Organyl-2-lyso-sn-glycero-3-phosphocholine. Acetyl-CoA + 1-Organyl-2-lyso-sn-glycero-3-phosphocholine <=> CoA + 2-Acetyl-1-alkyl-sn-glycero-3-phosphocholine (R03437, EC 2.3.1.67). Catalysed by lysophosphatidylcholine acyltransferase / lyso-PAF acetyltransferase: LPCAT (126557193), 126557347.
  1-Organyl-2-lyso-sn-glycero-3-phosphocholine <=> 1-Radyl-2-acyl-sn-glycero-3-phosphocholine. Acyl-CoA + 1-Organyl-2-lyso-sn-glycero-3-phosphocholine <=> CoA + 1-Radyl-2-acyl-sn-glycero-3-phosphocholine (R03438, EC 2.3.1.23). Catalysed by lysophosphatidylcholine acyltransferase / lyso-PAF acetyltransferase: LPCAT, 126557347.
  1-Organyl-2-lyso-sn-glycero-3-phosphocholine <=> 1-Radyl-2-acyl-sn-glycero-3-phosphocholine. 1-Radyl-2-acyl-sn-glycero-3-phosphocholine + H2O <=> 1-Organyl-2-lyso-sn-glycero-3-phosphocholine + Carboxylate (R07387, EC 3.1.1.4). Catalysed by secretory phospholipase A2: 126556331, 126557726, 126562689, GXIVsPLA2; calcium-independent phospholipase A2: iPLA2-VIA.
  2-Acetyl-1-alkyl-sn-glycero-3-phosphocholine <=> 1-Organyl-2-lyso-sn-glycero-3-phosphocholine. 2-Acetyl-1-alkyl-sn-glycero-3-phosphocholine + H2O <=> 1-Organyl-2-lyso-sn-glycero-3-phosphocholine + Acetate (R04452, EC 3.1.1.47). Catalysed by platelet-activating factor acetylhydrolase IB subunit alpha: Lis-1 (126556133); platelet-activating factor acetylhydrolase IB subunit beta/gamma: Paf-AHalpha (126560286).
  1,2-Diacyl-sn-glycerol <=> Phosphatidate. ATP + 1,2-Diacyl-sn-glycerol <=> ADP + Phosphatidate (R02240, EC 2.7.1.107). Catalysed by diacylglycerol kinase (ATP): 126556632, 126556926, Dgk (126561486), Dgkepsilon (126561976), rdgA (126564469).
  N-Acetyl-D-glucosamine 6-phosphate <=> D-Glucosamine 6-phosphate. N-Acetyl-D-glucosamine 6-phosphate + H2O <=> D-Glucosamine 6-phosphate + Acetate (R02059, EC 3.5.1.25). Catalysed by N-acetylglucosamine-6-phosphate deacetylase: 126558156.
  cis-4-Hydroxy-D-proline <=> 1-Pyrroline-4-hydroxy-2-carboxylate. cis-4-Hydroxy-D-proline + Oxygen <=> 1-Pyrroline-4-hydroxy-2-carboxylate + Hydrogen peroxide (R04221, EC 1.4.3.3). Catalysed by D-amino-acid oxidase: Daao2, 126558461.
  3-(Methylthio)propanoate <=> 1,2-Dihydroxy-5-(methylthio)pent-1-en-3-one. 1,2-Dihydroxy-5-(methylthio)pent-1-en-3-one + Oxygen <=> 3-(Methylthio)propanoate + Formate + CO (R07363, EC 1.13.11.53). Catalysed by 1,2-dihydroxy-3-keto-5-methylthiopentene dioxygenase: Adi1.
  Phytic acid <=> 1-Diphosinositol pentakisphosphate. ATP + Phytic acid <=> ADP + 1-Diphosinositol pentakisphosphate (R05799, EC 2.7.4.24). Catalysed by inositol-hexakisphosphate/diphosphoinositol-pentakisphosphate 1-kinase: l(1)G0196 (126567542).
  1-Diphosinositol pentakisphosphate <=> 1D-myo-Inositol 1,5-bis(diphosphate) 2,3,4,6-tetrakisphosphate. ATP + 1-Diphosinositol pentakisphosphate <=> ADP + 1D-myo-Inositol 1,5-bis(diphosphate) 2,3,4,6-tetrakisphosphate (R10548, EC 2.7.4.21). Catalysed by inositol-hexakisphosphate 5-kinase: Ip6k (126568799).
  Phytic acid <=> 5-PP-InsP5. ATP + Phytic acid <=> ADP + 5-PP-InsP5 (R09087, EC 2.7.4.21). Catalysed by inositol-hexakisphosphate 5-kinase: Ip6k.
  5-PP-InsP5 <=> 1D-myo-Inositol 1,5-bis(diphosphate) 2,3,4,6-tetrakisphosphate. ATP + 5-PP-InsP5 <=> ADP + 1D-myo-Inositol 1,5-bis(diphosphate) 2,3,4,6-tetrakisphosphate (R08964, EC 2.7.4.24). Catalysed by inositol-hexakisphosphate/diphosphoinositol-pentakisphosphate 1-kinase: l(1)G0196.
  1-Acylglycerol <=> 1-Acyl-sn-glycerol 3-phosphate. ATP + 1-Acylglycerol <=> ADP + 1-Acyl-sn-glycerol 3-phosphate (R02757, EC 2.7.1.94). Catalysed by acylglycerol kinase: Mulk (126562260).
  1-Acylglycerol <=> 1,2-Diacyl-sn-glycerol. Acyl-CoA + 1-Acylglycerol <=> CoA + 1,2-Diacyl-sn-glycerol (R03755, EC 2.3.1.22). Catalysed by 2-acylglycerol O-acyltransferase 2: 126563194.
  1-Acylglycerol <=> 1,2-Diacyl-sn-glycerol. 2,3-Dehydroacyl-CoA + 1-Acylglycerol <=> CoA + 1,2-Diacyl-sn-glycerol (R03756, EC 2.3.1.22). Catalysed by 2-acylglycerol O-acyltransferase 2: 126563194.
  Globotriaosylceramide <=> Globoside. H2O + Globoside <=> N-Acetyl-D-galactosamine + Globotriaosylceramide (R05963, EC 3.2.1.52). Catalysed by hexosaminidase: Hexo1, 126564447, Hexo2.
  Globoside <=> IV4-alpha-Gal-Gb4Cer. UDP-D-galactose + Globoside <=> UDP + IV4-alpha-Gal-Gb4Cer (R11376, EC 2.4.1.228). Catalysed by lactosylceramide 4-alpha-galactosyltransferase: 126564935, 126564955.
  NORint <=> NOR2 antigen. UDP-D-galactose + NORint <=> UDP + NOR2 antigen (R11377, EC 2.4.1.228). Catalysed by lactosylceramide 4-alpha-galactosyltransferase: 126564935, 126564955.
  GM2 <=> GM1. GM1 + H2O <=> GM2 + D-Galactose (R06010, EC 3.2.1.23). Catalysed by beta-galactosidase: 126557413, 126559816.
  GM3 <=> GM2. GM2 + H2O <=> GM3 + N-Acetyl-D-galactosamine (R06004, EC 3.2.1.52). Catalysed by hexosaminidase: Hexo1, 126564447, Hexo2.
  Phosphatidylethanolamine <=> Phosphatidate. Phosphatidylethanolamine + H2O <=> Ethanolamine + Phosphatidate (R02051, EC 3.1.4.4). Catalysed by phospholipase D1/2: Pld; phospholipase D3/4: 126557298.
  CDP-diacylglycerol <=> Phosphatidylglycerophosphate. CDP-diacylglycerol + sn-Glycerol 3-phosphate <=> CMP + Phosphatidylglycerophosphate (R01801, EC 2.7.8.5). Catalysed by CDP-diacylglycerol---glycerol-3-phosphate 3-phosphatidyltransferase: PGS1 (126557741).
  CDP-diacylglycerol + Phosphatidylglycerol <=> Cardiolipin. Phosphatidylglycerol + CDP-diacylglycerol <=> Cardiolipin + CMP (R02030, EC 2.7.8.41). Catalysed by cardiolipin synthase (CMP-forming): CLS (126558957).
  D-Glucose 6-phosphate <=> D-Glucose. ATP + D-Glucose <=> ADP + D-Glucose 6-phosphate (R00299, EC 2.7.1.1). Catalysed by hexokinase: Hex-A.
  D-Glucose 6-phosphate <=> D-Glucose. D-Glucose 6-phosphate + H2O <=> D-Glucose + Orthophosphate (R00303, EC 3.1.3.9). Catalysed by glucose-6-phosphatase: G6P.
  D-Glucose 6-phosphate <=> D-Fructose 6-phosphate (R00771, EC 5.3.1.9). Catalysed by glucose-6-phosphate isomerase: Pgi.
  D-Glucose 6-phosphate <=> 1D-myo-Inositol 3-phosphate (R07324, EC 5.5.1.4). Catalysed by myo-inositol-1-phosphate synthase: Inos (126556040).
  D-Ornithine <=> 5-Amino-2-oxopentanoic acid. D-Ornithine + H2O + Oxygen <=> 5-Amino-2-oxopentanoic acid + Ammonia + Hydrogen peroxide (R02457, EC 1.4.3.3). Catalysed by D-amino-acid oxidase: Daao2, 126558461.
  Lactosylceramide <=> Glucosylceramide. Lactosylceramide + H2O <=> Glucosylceramide + D-Galactose (R03355, EC 3.2.1.23). Catalysed by beta-galactosidase: 126557413, 126559816.
  Lactosylceramide sulfate <=> Gangliotriaosylceramide-II3 sulfate. Gangliotriaosylceramide-II3 sulfate + H2O <=> Lactosylceramide sulfate + N-Acetyl-D-galactosamine (R12963, EC 3.2.1.52). Catalysed by hexosaminidase: Hexo1, 126564447, Hexo2.
  Glutathione <=> Cys-Gly. Glutathione + H2O <=> Cys-Gly + L-Glutamate (R00494, EC 3.4.19.13). Catalysed by gamma-glutamyltranspeptidase / glutathione hydrolase / leukotriene-C4 hydrolase: 126556595, 126560421, 126560670.
  Cys-Gly <=> Glycine + L-Cysteine. Cys-Gly + H2O <=> L-Cysteine + Glycine (R00899, EC 3.4.11.1, 3.4.11.2). Catalysed by leucyl aminopeptidase: Dip-B (126565256); aminopeptidase N: superdeath (126556879), 126556962, 126556965, 126557060, 126559804, 126560723, 126560758, 126567239, 126567240, 126567828; cytosol aminopeptidase: 126557649, 126557801, 126561230.
  Glutathione <=> (5-L-Glutamyl)-L-amino acid. Glutathione + L-Amino acid <=> Cys-Gly + (5-L-Glutamyl)-L-amino acid (R01262, EC 2.3.2.2). Catalysed by gamma-glutamyltranspeptidase / glutathione hydrolase / leukotriene-C4 hydrolase: 126556595, 126560421, 126560670.
  (5-L-Glutamyl)-L-amino acid <=> 5-Oxoproline. (5-L-Glutamyl)-L-amino acid <=> 5-Oxoproline + L-Amino acid (R03749, EC 4.3.2.9). Catalysed by gamma-glutamylcyclotransferase: 126567358.
  Glutathione <=> R-S-Glutathione. RX + Glutathione <=> Halide + R-S-Glutathione (R03522, EC 2.5.1.18). Catalysed by glutathione S-transferase: 126558688, 126559023, GstD11 (126559025), 126559034, 126559044, 126559047, 126559051, 126559066, 126559067, 126559068, 126559589, 126559595, 126559906, gfzf (126560120), 126561199, 126561228, GstT3 (126561744), 126562863, 126565343, 126565344, 126565347, 126565353, 126565363, 126565570, 126568022; prostaglandin-H2 D-isomerase / glutathione transferase: GstS1 (126556328).
  R-S-Glutathione <=> R-S-Cysteinylglycine. R-S-Glutathione + H2O <=> R-S-Cysteinylglycine + L-Glutamate (R03916, EC 2.3.2.2). Catalysed by gamma-glutamyltranspeptidase / glutathione hydrolase / leukotriene-C4 hydrolase: 126556595, 126560421, 126560670.
  R-S-Cysteinylglycine <=> S-Substituted L-cysteine. R-S-Cysteinylglycine + H2O <=> S-Substituted L-cysteine + Glycine (R04951, EC 3.4.11.1, 3.4.11.2). Catalysed by leucyl aminopeptidase: Dip-B; aminopeptidase N: superdeath, 126556962, 126556965, 126557060, 126559804, 126560723, 126560758, 126567239, 126567240, 126567828; cytosol aminopeptidase: 126557649, 126557801, 126561230.
  Glutathione <=> 5-Oxoproline + Cys-Gly. Glutathione <=> Cys-Gly + 5-Oxoproline (R11861, EC 4.3.2.7). Catalysed by glutathione-specific gamma-glutamylcyclotransferase: 126558925, 126567138.
  Glutathione disulfide <=> Glutathione. Hydrogen peroxide + 2 Glutathione <=> Glutathione disulfide + 2 H2O (R00274, EC 1.11.1.9). Catalysed by glutathione peroxidase: 126559029.
  Glutathione disulfide <=> Glutathione. Lipid hydroperoxide + 2 Glutathione <=> Lipid + Glutathione disulfide + 2 H2O (R03167, EC 1.11.1.12). Catalysed by phospholipid-hydroperoxide glutathione peroxidase: 126559242.
  Glutathione disulfide <=> Glutathione. 2 Glutathione + ROOH <=> Glutathione disulfide + H2O + ROH (R12578, EC 1.11.1.27). Catalysed by peroxiredoxin 6: Prx6a.
  Paragloboside <=> IV4Gala-nLc4-Cer. UDP-D-galactose + Paragloboside <=> UDP + IV4Gala-nLc4-Cer (R11375, EC 2.4.1.228). Catalysed by lactosylceramide 4-alpha-galactosyltransferase: 126564935, 126564955.
  Dolichyl diphosphate <=> Dolichyl phosphate. Dolichyl diphosphate + H2O <=> Dolichyl phosphate + Orthophosphate (R01004, EC 3.6.1.43). Catalysed by dolichyldiphosphatase: 126558901.
  Peptide <=> L-Proline. Peptide + H2O <=> L-Proline + Peptide (R00135, EC 3.4.11.5). Catalysed by cytosol aminopeptidase: 126557649, 126557801, 126561230.
  Pyridoxal <=> Pyridoxal phosphate. Pyridoxal phosphate + H2O <=> Pyridoxal + Orthophosphate (R00173, EC 3.1.3.74). Catalysed by pyridoxal phosphate phosphatase PHOSPHO2: 126558873.
  L-Asparagine <=> L-Aspartate. L-Asparagine + H2O <=> L-Aspartate + Ammonia (R00485, EC 3.5.1.1). Catalysed by L-asparaginase / beta-aspartyl-peptidase: 126568376.
  L-Asparagine <=> L-Aspartate. ATP + L-Aspartate + L-Glutamine + H2O <=> AMP + Diphosphate + L-Asparagine + L-Glutamate (R00578, EC 6.3.5.4). Catalysed by asparagine synthase (glutamine-hydrolysing): AsnS (126566880).
  IDP <=> IMP. IDP + H2O <=> IMP + Orthophosphate (R00961, EC 3.6.1.6). Catalysed by ectonucleoside triphosphate diphosphohydrolase 5/6: NTPase; soluble calcium-activated nucleotidase 1: 126558081.
  ITP <=> IMP. ITP + H2O <=> IMP + Diphosphate (R00720, EC 3.6.1.66). Catalysed by XTP/dITP diphosphohydrolase: 126565457.
  ITP <=> IDP. ATP + IDP <=> ADP + ITP (R00722, EC 2.7.4.6). Catalysed by nucleoside-diphosphate kinase: awd, nmdyn-D6, nmdyn-D7.
  Ethanol <=> Acetaldehyde. Ethanol + NADP+ <=> Acetaldehyde + NADPH + H+ (R00746, EC 1.1.1.2). Catalysed by alcohol dehydrogenase (NADP+): 126558580.
  Ethanol <=> Acetaldehyde. Ethanol + NAD+ <=> Acetaldehyde + NADH + H+ (R00754, EC 1.1.1.1). Catalysed by S-(hydroxymethyl)glutathione dehydrogenase / alcohol dehydrogenase: Fdh.
  D-Sorbitol <=> D-Fructose. D-Sorbitol + NAD+ <=> D-Fructose + NADH + H+ (R00875, EC 1.1.1.14). Catalysed by L-iditol 2-dehydrogenase: 126558377, 126558384, 126558402.
  P1,P4-Bis(5'-uridyl) tetraphosphate <=> UTP. P1,P4-Bis(5'-uridyl) tetraphosphate + H2O <=> UTP + UMP (R00969, EC 3.6.1.17). Catalysed by bis(5'-nucleosidyl)-tetraphosphatase: Apf.
  Dolichyl phosphate D-mannose <=> GDP-mannose + Dolichyl phosphate. GDP-mannose + Dolichyl phosphate <=> GDP + Dolichyl phosphate D-mannose (R01009, EC 2.4.1.83). Catalysed by dolichol-phosphate mannosyltransferase: Dpm1 (126565305); dolichol phosphate-mannose biosynthesis regulatory protein: Dpm2; dolichol-phosphate mannosyltransferase subunit 3: Dpm3 (126559527).
  D-Ribose <=> D-Ribose 5-phosphate. ATP + D-Ribose <=> ADP + D-Ribose 5-phosphate (R01051, EC 2.7.1.15). Catalysed by ribokinase: 126558553.
  ADP-ribose <=> D-Ribose 5-phosphate. ADP-ribose + H2O <=> AMP + D-Ribose 5-phosphate (R01054, EC 3.6.1.13). Catalysed by ADP-ribose diphosphatase: 126562653.
  Histamine <=> L-Histidine. L-Histidine <=> Histamine + CO2 (R01167, EC 4.1.1.22). Catalysed by histidine decarboxylase: Hdc (126564042).
  P1,P4-Bis(5'-guanosyl) tetraphosphate <=> GTP. P1,P4-Bis(5'-guanosyl) tetraphosphate + H2O <=> GTP + GMP (R01232, EC 3.6.1.17). Catalysed by bis(5'-nucleosidyl)-tetraphosphatase: Apf.
  2-Oxosuccinamate <=> Oxaloacetate. 2-Oxosuccinamate + H2O <=> Oxaloacetate + Ammonia (R00348, EC 3.5.1.3). Catalysed by omega-amidase: 126558723, 126558755, 126565339.
  Acyl-[acyl-carrier protein] <=> trans-2,3-Dehydroacyl-[acyl-carrier protein]. Acyl-[acyl-carrier protein] + NADP+ <=> trans-2,3-Dehydroacyl-[acyl-carrier protein] + NADPH + H+ (R01404, EC 1.3.1.-). Catalysed by fatty acid synthase, animal type: 126556580, FASN1, 126563744, 126563745; mitochondrial enoyl-[acyl-carrier protein] reductase / trans-2-enoyl-CoA reductase: 126556178.
  D-Xylose <=> D-Xylonolactone. D-Xylose + NADP+ <=> D-Xylonolactone + NADPH + H+ (R01430, EC 1.1.1.179). Catalysed by dihydrodiol dehydrogenase / D-xylose 1-dehydrogenase (NADP): 126564995, 126564997.
  D-Xylose <=> Xylitol. Xylitol + NADP+ <=> D-Xylose + NADPH + H+ (R01431, EC 1.1.1.21). Catalysed by aldehyde reductase: 126565094, 126568362, 126568366, 126568372, 126568373, 126568381, 126568597.
  Deoxycytidine <=> dCMP. dCMP + H2O <=> Deoxycytidine + Orthophosphate (R01664, EC 3.1.3.5, 3.1.3.89). Catalysed by 5'-nucleotidase: Nt5b, 126561233; 5'-deoxynucleotidase: 126565453; 5'-nucleotidase: 126557451.
  Deoxycytidine <=> dCMP. ATP + Deoxycytidine <=> ADP + dCMP (R01666, EC 2.7.1.145). Catalysed by deoxynucleoside kinase: 126558772.
  Pyridoxal <=> Pyridoxamine. Pyridoxamine + H2O + Oxygen <=> Pyridoxal + Ammonia + Hydrogen peroxide (R01710, EC 1.4.3.5). Catalysed by pyridoxamine 5'-phosphate oxidase: 126558913.
  Pyridoxal <=> Pyridoxine. Pyridoxine + Oxygen <=> Pyridoxal + Hydrogen peroxide (R01711, EC 1.4.3.5). Catalysed by pyridoxamine 5'-phosphate oxidase: 126558913.
  (R)-S-Lactoylglutathione <=> (R)-Lactate. (R)-S-Lactoylglutathione + H2O <=> Glutathione + (R)-Lactate (R01736, EC 3.1.2.6). Catalysed by hydroxyacylglutathione hydrolase: tzn (126559488).
  D-Sorbitol <=> alpha-D-Glucose. D-Sorbitol + NADP+ <=> alpha-D-Glucose + NADPH + H+ (R01787, EC 1.1.1.21). Catalysed by aldehyde reductase: 126565094, 126568362, 126568366, 126568372, 126568373, 126568381, 126568597.
  D-Glucosamine <=> D-Glucosamine 6-phosphate. ATP + D-Glucosamine <=> ADP + D-Glucosamine 6-phosphate (R01961, EC 2.7.1.1). Catalysed by hexokinase: Hex-A.
  Imidazole-4-acetaldehyde <=> Imidazole-4-acetate. Imidazole-4-acetaldehyde + NAD+ + H2O <=> Imidazole-4-acetate + NADH + H+ (R04065, EC 1.2.1.3). Catalysed by aldehyde dehydrogenase (NAD+): Aldh, 126557866, 126565151; aldehyde dehydrogenase family 7 member A1: Aldh7A1.
  N-Methylhistamine <=> Methylimidazole acetaldehyde. N-Methylhistamine + H2O + Oxygen <=> Methylimidazole acetaldehyde + Ammonia + Hydrogen peroxide (R04674, EC 1.4.3.4). Catalysed by monoamine oxidase: shps.
  Methylimidazole acetaldehyde <=> Methylimidazoleacetic acid. Methylimidazole acetaldehyde + NAD+ + H2O <=> Methylimidazoleacetic acid + NADH + H+ (R04996, EC 1.2.1.5). Catalysed by aldehyde dehydrogenase (NAD(P)+): Aldh-III.
  5alpha-Pregnane-3,20-dione <=> Progesterone. 5alpha-Pregnane-3,20-dione + NADP+ <=> Progesterone + NADPH + H+ (R02208, EC 1.3.1.22). Catalysed by 3-oxo-5-alpha-steroid 4-dehydrogenase 3 / polyprenol reductase: 126562645.
  Arachidonate <=> Phosphatidylcholine. Phosphatidylcholine + H2O <=> 1-Acyl-sn-glycero-3-phosphocholine + Arachidonate (R01317, EC 3.1.1.4). Catalysed by secretory phospholipase A2: 126556331, 126557726, 126562689, GXIVsPLA2; calcium-independent phospholipase A2: iPLA2-VIA.
  Prostaglandin D2 <=> Prostaglandin H2. Prostaglandin H2 <=> Prostaglandin D2 (R02266, EC 5.3.99.2). Catalysed by prostaglandin-H2 D-isomerase / glutathione transferase: GstS1.
  Nicotinamide-beta-riboside <=> Nicotinamide. Nicotinamide-beta-riboside + Orthophosphate <=> Nicotinamide + alpha-D-Ribose 1-phosphate (R02294, EC 2.4.2.1). Catalysed by purine-nucleoside phosphorylase: 126562530, 126565949.
  Nicotinamide-beta-riboside <=> Nicotinamide D-ribonucleotide. Nicotinamide D-ribonucleotide + H2O <=> Nicotinamide-beta-riboside + Orthophosphate (R02323, EC 3.1.3.5). Catalysed by 5'-nucleotidase: Nt5b, 126561233; 5'-nucleotidase: 126557451.
  Nicotinamide D-ribonucleotide <=> NAD+. ATP + Nicotinamide D-ribonucleotide <=> Diphosphate + NAD+ (R00137, EC 2.7.7.1, 2.7.7.18). Catalysed by nicotinamide mononucleotide adenylyltransferase: Nmnat.
  Bilirubin <=> Bilirubin beta-diglucuronide. 2 UDP-glucuronate + Bilirubin <=> 2 UDP + Bilirubin beta-diglucuronide (R02389, EC 2.4.1.17). Catalysed by glucuronosyltransferase: 126557667, 126557721, 126557749, 126560462, 126560974, 126561167, 126562028, 126562057, 126562058, 126562068, 126564481, 126564511, 126565976, 126567565, 126568129.
  Bilirubin <=> Biliverdin. Bilirubin + NAD+ <=> Biliverdin + NADH + H+ (R02391, EC 1.3.1.24). Catalysed by biliverdin reductase / flavin reductase: 126559099.
  Bilirubin <=> Biliverdin. Bilirubin + NADP+ <=> Biliverdin + NADPH + H+ (R02393, EC 1.3.1.24). Catalysed by biliverdin reductase / flavin reductase: 126559099.
  Cysteamine <=> Hypotaurine. Cysteamine + Oxygen <=> Hypotaurine (R02467, EC 1.13.11.19). Catalysed by cysteamine dioxygenase: 126562810.
  Deoxycytidine <=> Deoxyuridine. Deoxycytidine + H2O <=> Deoxyuridine + Ammonia (R02485, EC 3.5.4.5). Catalysed by cytidine deaminase: 126565548.
  Deoxyuridine <=> dUMP. ATP + Deoxyuridine <=> ADP + dUMP (R02099, EC 2.7.1.145). Catalysed by deoxynucleoside kinase: 126558772.
  Deoxyuridine <=> dUMP. dUMP + H2O <=> Deoxyuridine + Orthophosphate (R02102, EC 3.1.3.5, 3.1.3.89). Catalysed by 5'-nucleotidase: Nt5b, 126561233; 5'-deoxynucleotidase: 126565453; 5'-nucleotidase: 126557451.
  Deoxyuridine <=> Uracil. Deoxyuridine + Orthophosphate <=> Uracil + 2-Deoxy-D-ribose 1-phosphate (R02484, EC 2.4.2.3, 2.4.2.1). Catalysed by uridine phosphorylase: 126558627; purine-nucleoside phosphorylase: 126562530, 126565949.
  Cinnamoyl-CoA <=> trans-Cinnamate. ATP + trans-Cinnamate + CoA <=> AMP + Diphosphate + Cinnamoyl-CoA (R02255, EC 6.2.1.12). Catalysed by 4-coumarate--CoA ligase: 126556819, 126556880, pdgy, 126557646, 126557657, 126557659, 126557680, 126557681, 126560609, 126563915, 126565856.
  (R)-Lactaldehyde <=> Methylglyoxal. (R)-Lactaldehyde + NAD+ <=> Methylglyoxal + NADH + H+ (R02527, EC 1.1.1.79). Catalysed by glyoxylate/hydroxypyruvate reductase: 126558344, 126560389, 126564954, 126565148.
  (R)-S-Lactoylglutathione <=> Methylglyoxal. (R)-S-Lactoylglutathione <=> Glutathione + Methylglyoxal (R02530, EC 4.4.1.5). Catalysed by lactoylglutathione lyase: Glo1 (126568529).
  Prostaglandin E2 <=> Prostaglandin H2. Prostaglandin H2 <=> Prostaglandin E2 (R02265, EC 5.3.99.3). Catalysed by microsomal prostaglandin-E synthase 2: Su(P) (126562424); cytosolic prostaglandin-E synthase: p23 (126568539).
  N-Trimethyl-2-aminoethylphosphonate <=> CMP-N-trimethyl-2-aminoethylphosphonate. CTP + N-Trimethyl-2-aminoethylphosphonate <=> Diphosphate + CMP-N-trimethyl-2-aminoethylphosphonate (R02590, EC 2.7.7.15). Catalysed by choline-phosphate cytidylyltransferase: 126557620.
  CMP-N-trimethyl-2-aminoethylphosphonate <=> Diacylglyceryl-N-trimethyl-2-aminoethylphosphonate. CMP-N-trimethyl-2-aminoethylphosphonate + 1,2-Diacyl-sn-glycerol <=> CMP + Diacylglyceryl-N-trimethyl-2-aminoethylphosphonate (R04922, EC 2.7.8.2). Catalysed by choline/ethanolamine phosphotransferase: bbc.
  beta-D-Fructose 2,6-bisphosphate <=> beta-D-Fructose 6-phosphate. beta-D-Fructose 2,6-bisphosphate + H2O <=> beta-D-Fructose 6-phosphate + Orthophosphate (R02731, EC 3.1.3.46). Catalysed by 6-phosphofructo-2-kinase / fructose-2,6-biphosphatase 3: 126560390.
  beta-D-Fructose 6-phosphate <=> alpha-D-Glucose 6-phosphate. alpha-D-Glucose 6-phosphate <=> beta-D-Fructose 6-phosphate (R02740, EC 5.3.1.9). Catalysed by glucose-6-phosphate isomerase: Pgi.
  2-Deoxy-D-ribose 5-phosphate <=> D-Glyceraldehyde 3-phosphate. 2-Deoxy-D-ribose 5-phosphate <=> D-Glyceraldehyde 3-phosphate + Acetaldehyde (R01066, EC 4.1.2.4). Catalysed by deoxyribose-phosphate aldolase: Dera (126565101).
  2-Deoxy-D-ribose 5-phosphate <=> Deoxyribose. 2-Deoxy-D-ribose 5-phosphate + ADP <=> Deoxyribose + ATP (R02750, EC 2.7.1.15). Catalysed by ribokinase: 126558553.
  P1,P4-Bis(5'-xanthosyl) tetraphosphate <=> XTP. P1,P4-Bis(5'-xanthosyl) tetraphosphate + H2O <=> XTP + Xanthosine 5'-phosphate (R02805, EC 3.6.1.17). Catalysed by bis(5'-nucleosidyl)-tetraphosphatase: Apf.
  XTP <=> Xanthosine 5'-phosphate. XTP + H2O <=> Xanthosine 5'-phosphate + Diphosphate (R02720, EC 3.6.1.66). Catalysed by XTP/dITP diphosphohydrolase: 126565457.
  5-Hydroxyindoleacetaldehyde <=> Serotonin. Serotonin + H2O + Oxygen <=> 5-Hydroxyindoleacetaldehyde + Ammonia + Hydrogen peroxide (R02908, EC 1.4.3.4). Catalysed by monoamine oxidase: shps.
  Pantetheine <=> Pantetheine 4'-phosphate. ATP + Pantetheine <=> ADP + Pantetheine 4'-phosphate (R02971, EC 2.7.1.33). Catalysed by type II pantothenate kinase: 126564897, fbl.
  Leukotriene B4 <=> Leukotriene A4. Leukotriene A4 + H2O <=> Leukotriene B4 (R03057, EC 3.3.2.6). Catalysed by leukotriene-A4 hydrolase: 126564293.
  5(S)-HPETE <=> 5(S)-HETE. 2 Glutathione + 5(S)-HPETE <=> Glutathione disulfide + 5(S)-HETE + H2O (R07034, EC 1.11.1.12). Catalysed by phospholipid-hydroperoxide glutathione peroxidase: 126559242.
  3-Mercaptolactate <=> Mercaptopyruvate. 3-Mercaptolactate + NAD+ <=> Mercaptopyruvate + NADH + H+ (R03104, EC 1.1.1.27). Catalysed by L-lactate dehydrogenase: 126562572.
  4-Trimethylammoniobutanal <=> 4-Trimethylammoniobutanoate. 4-Trimethylammoniobutanal + NAD+ + H2O <=> 4-Trimethylammoniobutanoate + NADH + H+ (R03283, EC 1.2.1.3). Catalysed by aldehyde dehydrogenase (NAD+): Aldh, 126557866, 126565151; aldehyde dehydrogenase family 7 member A1: Aldh7A1.
  4-Trimethylammoniobutanoate <=> Carnitine. 4-Trimethylammoniobutanoate + 2-Oxoglutarate + Oxygen <=> Carnitine + Succinate + CO2 (R02397, EC 1.14.11.1). Catalysed by gamma-butyrobetaine dioxygenase: 126564609, 126565203.
  Pseudouridine <=> Pseudouridine 5'-phosphate. ATP + Pseudouridine <=> ADP + Pseudouridine 5'-phosphate (R03315, EC 2.7.1.83). Catalysed by pseudouridylate synthase / pseudouridine kinase: 126557228.
  Protein lysine <=> Procollagen 5-hydroxy-L-lysine. Protein lysine + 2-Oxoglutarate + Oxygen <=> Procollagen 5-hydroxy-L-lysine + Succinate + CO2 (R03376, EC 1.14.11.4). Catalysed by procollagen-lysine,2-oxoglutarate 5-dioxygenase, invertebrate: Plod (126557219).
  Procollagen 5-hydroxy-L-lysine <=> 5-(D-Galactosyloxy)-L-lysine-procollagen. UDP-alpha-D-galactose + Procollagen 5-hydroxy-L-lysine <=> UDP + 5-(D-Galactosyloxy)-L-lysine-procollagen (R03380, EC 2.4.1.50). Catalysed by collagen beta-1,O-galactosyltransferase: 126568029.
  L-Hydroxylysine <=> 5-Phosphooxy-L-lysine. GTP + L-Hydroxylysine <=> GDP + 5-Phosphooxy-L-lysine (R03378, EC 2.7.1.81). Catalysed by hydroxylysine kinase: 126558182.
  1-(1-Alkenyl)-sn-glycero-3-phosphoethanolamine <=> sn-Glycero-3-phosphoethanolamine. 1-(1-Alkenyl)-sn-glycero-3-phosphoethanolamine + H2O <=> Aldehyde + sn-Glycero-3-phosphoethanolamine (R03415, EC 3.3.2.2). Catalysed by alkenylglycerophosphocholine hydrolase: 126562379.
  Phylloquinone <=> Vitamin K1 epoxide. Phylloquinone + Oxidized dithiothreitol + H2O <=> Vitamin K1 epoxide + Dithiothreitol (R03511, EC 1.17.4.4). Catalysed by vitamin-K-epoxide reductase (warfarin-sensitive): Vkor (126560948).
  Vitamin K1 epoxide <=> Phylloquinol. Gla protein + Vitamin K1 epoxide + H2O <=> Gla protein precursor + Phylloquinol + CO2 + Oxygen (R05144, EC 4.1.1.90). Catalysed by vitamin K-dependent gamma-carboxylase: 126561778.
  2-Hydroxyglutarate <=> 2-Oxoglutarate. 2-Hydroxyglutarate + FAD <=> 2-Oxoglutarate + FADH2 (R03534, EC 1.1.99.2). Catalysed by 2-hydroxyglutarate dehydrogenase: L2HGDH (126564705).
  Carbamate <=> Carbamoyl phosphate. ATP + Carbamate <=> ADP + Carbamoyl phosphate (R01395, EC 6.3.5.5). Catalysed by carbamoyl-phosphate synthase / aspartate carbamoyltransferase / dihydroorotase: rudimentary.
  Hydrogen selenide <=> Selenophosphoric acid. ATP + Hydrogen selenide + H2O <=> AMP + Selenophosphoric acid + Orthophosphate (R03595, EC 2.7.9.3). Catalysed by selenide, water dikinase: 126556522, Sps1 (126564808).
  Selenophosphoric acid <=> L-Selenocysteinyl-tRNA(Sec). O-Phosphoseryl-tRNA(Sec) + Selenophosphoric acid + H2O <=> L-Selenocysteinyl-tRNA(Sec) + 2 Orthophosphate (R08224, EC 2.9.1.2). Catalysed by O-phospho-L-seryl-tRNASec:L-selenocysteinyl-tRNA synthase: 126557904.
  Linoleate <=> Phosphatidylcholine. Phosphatidylcholine + H2O <=> 1-Acyl-sn-glycero-3-phosphocholine + Linoleate (R07064, EC 3.1.1.4). Catalysed by secretory phospholipase A2: 126556331, 126557726, 126562689, GXIVsPLA2; calcium-independent phospholipase A2: iPLA2-VIA.
  Glutaminyl-tRNA <=> L-Glutamine. ATP + L-Glutamine + tRNA(Gln) <=> AMP + Diphosphate + Glutaminyl-tRNA (R03652, EC 6.1.1.18). Catalysed by glutaminyl-tRNA synthetase: GlnRS (126561685).
  L-Dopachrome <=> 5,6-Dihydroxyindole-2-carboxylate (R03673, EC 5.3.3.12). Catalysed by dopachrome tautomerase: 126557958, 126558062, 126558091, 126559826.

This pathway is Metabolic pathways - Anopheles maculipalpis.
KEGG pathway amap01100
